Retinol metabolism in Paramagnetospirillum magneticum
Subsystem of Magnetospirillum_magneticum_AMB (FreilichLab/Supplementary_methanogenesis), a genome-scale metabolic model of Paramagnetospirillum magneticum. It holds 3 reactions and 1 gene.
The model file names no subsystems; reactions are grouped by the subsystem or pathway that their identifiers have in BiGG, VMH, KEGG or MetaCyc, so a group may be only a fragment of its pathway.

- 11-cis-Retinol + Palmitoyl-CoA <-> 11-cis-Retinyl palmitate + CoA in the cytosol_0. Palmitoyl-CoA:retinol O-acyltransferase (EC 2.3.1.76), encoded by fig_6666666_883286_peg_2706.
- Acyl-CoA + Retinol <-> Retinyl ester + CoA in the cytosol_0. Acyl-CoA:retinol O-acyltransferase (EC 2.3.1.76), encoded by fig_6666666_883286_peg_2706.
- Retinol + Palmitoyl-CoA <-> CoA + Retinol palmitate in the cytosol_0. Palmitoyl-CoA:retinol O-acyltransferase (EC 2.3.1.76), encoded by fig_6666666_883286_peg_2706.